Lactobacillus casei strain Lc1542 (Tjmoutinho/Lactobacillus): Reactions with no subsystem (part 2 of 2)
Organism: Lacticaseibacillus casei
297 reactions and 225 genes.

- ATP + Nucleoside phosphate <-> ADP + NDP in the cytosol. ATP:nucleoside-phosphate phosphotransferase (EC 2.7.4.4), encoded by 1582__SBML_DOT0SBML_DOT__peg_._1210.
- 24 ATP + 24 D-Alanine + Myristoyllipoteichoic acid (n=24), linked, unsubstituted -> 24 PPi + 24 AMP + 50 H+ + Myristoyllipoteichoic acid (n=24), linked, D-alanine substituted in the cytosol. myristoyl-lipoteichoic acid synthesis (n=24), unlinked, D-alanine substituted, encoded by 1582__SBML_DOT0SBML_DOT__peg_._319.
- ATP + 1,2-Diacyl-sn-glycerol ditetradec-7-enoyl <-> ADP + 1,2-ditetradec-7-enoyl-sn-glycerol 3-phosphate in the cytosol. diacylglycerol kinase (n-C14:1) (EC 2.7.1.107), encoded by 1582__SBML_DOT0SBML_DOT__peg_._1631.
- CTP + 1,2-ditetradec-7-enoyl-sn-glycerol 3-phosphate <-> PPi + H+ + CDP-1,2-ditetradec-7-enoylglycerol in the cytosol. CDP-diacylglycerol synthetase (n-C14:1) (EC 2.7.7.41), encoded by 1582__SBML_DOT0SBML_DOT__peg_._1262.
- H2S2O3 + O-Acetyl-L-serine + trdrd -> Acetate + H+ + Sulfite + L-Cysteine + trdox in the cytosol. O3-acetyl-L-serine:thiosulfate 2-amino-2-carboxyethyltransferase (reducing, L-cysteine-forming) (EC 2.5.1.47, 2.5.1.49), encoded by 1582__SBML_DOT0SBML_DOT__peg_._2026.
- Citrate <-> Acetate + Oxaloacetate in the cytosol. citrate oxaloacetate-lyase (forming acetate from the pro-S carboxymethyl group of citrate) (EC 4.1.3.6), encoded by 1582__SBML_DOT0SBML_DOT__peg_._1330 or 1582__SBML_DOT0SBML_DOT__peg_._1329 or 1582__SBML_DOT0SBML_DOT__peg_._1331.
- NAD + (R)-Mandelate <-> NADH + H+ + Benzoylformate in the cytosol. rxn02687 (EC 1.1.1.379, 1.2.1.-), encoded by 1582__SBML_DOT0SBML_DOT__peg_._491.
- Malonyl-acyl-carrierprotein- + 4-methyl-pentanoyl-ACP -> CO2 + ACP + 6-methyl-3-oxo-heptanoyl-ACP in the cytosol. 4-methyl-pentanoyl-ACP:malonyl-[acyl-carrier-protein] C-acyltransferase (decarboxylating) (EC 2.3.1.0), encoded by 1582__SBML_DOT0SBML_DOT__peg_._638 and 1582__SBML_DOT0SBML_DOT__peg_._643.
- ATP + Volemulose <-> ADP + Sedoheptulose 1-phosphate in the cytosol. ATP:sedoheptulose 1-phosphotransferase (EC 2.7.1.3), encoded by 1582__SBML_DOT0SBML_DOT__peg_._1669.
- NADH + 2 H+ + Riboflavin <-> NAD + Reduced riboflavin in the cytosol. reduced-riboflavin:NAD+ oxidoreductase (EC 1.5.1.30, 1.5.1.41), encoded by 1582__SBML_DOT0SBML_DOT__peg_._1200.
- H+ + ALCTT -> CO2 + ACTN in the cytosol. 2-Acetolactate carboxy-lyase (EC 4.1.1.5), encoded by 1582__SBML_DOT0SBML_DOT__peg_._1312.
- NAD + TTP <-> NADP + H+ + dTDP in the cytosol. NAD kinase (dTTP) (EC 2.7.1.23), encoded by 1582__SBML_DOT0SBML_DOT__peg_._28.
- H2O + gly-pro-L -> Glycine + L-Proline in the cytosol. methionyl aminopeptidase, encoded by 1582__SBML_DOT0SBML_DOT__peg_._238 or (1582__SBML_DOT0SBML_DOT__peg_._1195 or 1582__SBML_DOT0SBML_DOT__peg_._977).
- ATP + CoA + fa4 -> PPi + AMP + fa4coa in the cytosol. FACOAL150(anteiso) (EC 6.2.1.3), encoded by 1582__SBML_DOT0SBML_DOT__peg_._2535.
- L-Lactate + Ubiquinone-8 -> Pyruvate + Ubiquinol-8 in the cytosol. lactate oxidation (EC 1.1.2.3), encoded by 1582__SBML_DOT0SBML_DOT__peg_._1546 or 1582__SBML_DOT0SBML_DOT__peg_._2924 or 1582__SBML_DOT0SBML_DOT__peg_._2983 or 1582__SBML_DOT0SBML_DOT__peg_._424.
- TPP + ALCTT <-> Pyruvate + 2-Hydroxyethyl-ThPP in the cytosol. 2-Acetolactate pyruvate-lyase (carboxylating) (EC 2.2.1.6), encoded by 1582__SBML_DOT0SBML_DOT__peg_._1313.
- Malonyl-acyl-carrierprotein- + 6-methyl-heptanoyl-ACP -> CO2 + ACP + 8-methyl-3-oxo-nonanoyl-ACP in the cytosol. 6-methyl-heptanoyl-ACP:malonyl-[acyl-carrier-protein] C-acyltransferase (decarboxylating) (EC 2.3.1.0), encoded by 1582__SBML_DOT0SBML_DOT__peg_._638 and 1582__SBML_DOT0SBML_DOT__peg_._643.
- Citramalyl-CoA <-> H2O + Itaconyl-CoA in the cytosol. Citramalyl-CoA hydro-lyase (EC 4.2.1.56), encoded by 1582__SBML_DOT0SBML_DOT__peg_._883.
- ATP + 1,2-Diisopentadecanoyl-sn-glycerol <-> ADP + 1,2-diisopentadecanoyl-sn-glycerol 3-phosphate in the cytosol. isopentadecanoyl-Diacylglycerol kinase (EC 2.7.1.107), encoded by 1582__SBML_DOT0SBML_DOT__peg_._1631.
- CTP + 1,2-diisopentadecanoyl-sn-glycerol 3-phosphate <-> PPi + H+ + CDP-1,2-diisopentadecanoylglycerol in the cytosol. isopentadecanoyl-phosphatidate cytidylyltransferase (EC 2.7.7.41), encoded by 1582__SBML_DOT0SBML_DOT__peg_._1262.
- H2O + H+ + Biuret <-> CO2 + NH3 + Urea in the cytosol. Biuret amidohydrolase (EC 3.5.1.84), encoded by 1582__SBML_DOT0SBML_DOT__peg_._418.
- D-Ribose <-> D-Ribulose in the cytosol. D-ribose aldose-ketose-isomerase (EC 5.3.1.20), encoded by 1582__SBML_DOT0SBML_DOT__peg_._474.
- ATP + 1,2-Diacyl-sn-glycerol dioctadec-11-enoyl <-> ADP + 1,2-dioctadec-11-enoyl-sn-glycerol 3-phosphate in the cytosol. diacylglycerol kinase (n-C18:1) (EC 2.7.1.107), encoded by 1582__SBML_DOT0SBML_DOT__peg_._1631.
- CTP + 1,2-dioctadec-11-enoyl-sn-glycerol 3-phosphate <-> PPi + H+ + CDP-1,2-dioctadec-11-enoylglycerol in the cytosol. CDP-diacylglycerol synthetase (n-C18:1) (EC 2.7.7.41), encoded by 1582__SBML_DOT0SBML_DOT__peg_._1262.
- ATP + 1,2-Diacyl-sn-glycerol dihexadecanoyl <-> ADP + 1,2-dihexadecanoyl-sn-glycerol 3-phosphate in the cytosol. diacylglycerol kinase (n-C16:0) (EC 2.7.1.107), encoded by 1582__SBML_DOT0SBML_DOT__peg_._1631.
- CTP + 1,2-dihexadecanoyl-sn-glycerol 3-phosphate <-> PPi + H+ + CDP-1,2-dihexadecanoylglycerol in the cytosol. CDP-diacylglycerol synthetase (n-C16:0) (EC 2.7.7.41), encoded by 1582__SBML_DOT0SBML_DOT__peg_._1262.
- 24 ATP + 24 D-Alanine + Isopentadecanoyllipoteichoic acid (n=24), linked, unsubstituted -> 24 PPi + 24 AMP + 48 H+ + Isopentadecanoyllipoteichoic acid (n=24), linked, D-alanine substituted in the cytosol. isopentadecanoyl-lipoteichoic acid synthesis (n=24), unlinked, D-alanine substituted, encoded by 1582__SBML_DOT0SBML_DOT__peg_._319.
- ATP + NH3 + Undecaprenyl-diphospho-N-acetylmuramoyl-(N-acetylglucosamine)-L-alanyl-D-glutamyl-L-lysyl-D-alanyl-D-alanine -> ADP + Phosphate + H+ + Undecaprenyl-diphospho-N-acetylmuramoyl-(N-acetylglucosamine)-L-alanyl-D-glutaminyl-L-lysyl-D-alanyl-D-alanine in the cytosol. Undecaprenyl-diphospho-N-acetylmuramoyl-(N-acetylglucosamine)- (EC 6.3.1.2), encoded by 1582__SBML_DOT0SBML_DOT__peg_._1187.
- H+ + dATP + GMP <-> GDP + dADP in the cytosol. guanylate kinase (GMP:dATP), encoded by 1582__SBML_DOT0SBML_DOT__peg_._1210.
- NAD + 5beta-Cholestane-3alpha,7alpha,26-triol <-> NADH + H+ + 3alpha,7alpha-Dihydroxy-5beta-cholestan-26-al in the cytosol. rxn03282 (EC 1.1.1.1), encoded by 1582__SBML_DOT0SBML_DOT__peg_._2160 or 1582__SBML_DOT0SBML_DOT__peg_._295.
- H2O + Brachiose -> 2 D-Glucose in the cytosol. Isomaltose 6-alpha-D-glucanohydrolase (EC 3.2.1.10), encoded by 1582__SBML_DOT0SBML_DOT__peg_._104 or 1582__SBML_DOT0SBML_DOT__peg_._2302 or 1582__SBML_DOT0SBML_DOT__peg_._862.
- -> RNA transcription in the cytosol. RNA transcription, encoded by 1582__SBML_DOT0SBML_DOT__peg_._1233 and 1582__SBML_DOT0SBML_DOT__peg_._1267 and 1582__SBML_DOT0SBML_DOT__peg_._1640 and 1582__SBML_DOT0SBML_DOT__peg_._2741 and 1582__SBML_DOT0SBML_DOT__peg_._2809 and 1582__SBML_DOT0SBML_DOT__peg_._2810 and 1582__SBML_DOT0SBML_DOT__peg_._935 and 1582__SBML_DOT0SBML_DOT__peg_._971 and 1582__SBML_DOT0SBML_DOT__peg_._972.
- H2O + N-Methylhexanamide <-> Methanamine + Hexanoate in the cytosol. N-Methylhexanamide amidohydrolase (EC 3.5.1.39), encoded by 1582__SBML_DOT0SBML_DOT__peg_._47.
- ATP + Protein tyrosine <-> ADP + Protein tyrosine phosphate in the cytosol. ATP:[protein]-L-tyrosine O-phosphotransferase (receptor-type) (EC 2.7.10.1, 2.7.10.2, 2.7.12.1), encoded by 1582__SBML_DOT0SBML_DOT__peg_._1826.
- alpha-D-Hexose 1-phosphate <-> alpha-D-Hexose 6-phosphate in the cytosol. alpha-D-Hexose 1-phosphate 1,6-phosphomutase (EC 5.4.2.2), encoded by 1582__SBML_DOT0SBML_DOT__peg_._107 or 1582__SBML_DOT0SBML_DOT__peg_._2299.
- Acetyl-CoA + Maltose -> CoA + Acetyl-maltose in the cytosol. Acetyl-CoA:maltose O-acetyltransferase (EC 2.3.1.79), encoded by 1582__SBML_DOT0SBML_DOT__peg_._2585.
- 24 ATP + 24 D-Alanine + Isotetradecanoyllipoteichoic acid (n=24), linked, unsubstituted -> 24 PPi + 24 AMP + 48 H+ + Isotetradecanoyllipoteichoic acid (n=24), linked, D-alanine substituted in the cytosol. isotetradecanoyl-lipoteichoic acid synthesis (n=24), unlinked, D-alanine substituted, encoded by 1582__SBML_DOT0SBML_DOT__peg_._319.
- H2O + Ala-Leu -> L-Alanine + L-Leucine in the cytosol. aminopeptidase (EC 3.4.13.18), encoded by 1582__SBML_DOT0SBML_DOT__peg_._238 or (1582__SBML_DOT0SBML_DOT__peg_._1195 or 1582__SBML_DOT0SBML_DOT__peg_._977).
- NAD + Secondary alcohol <-> NADH + H+ + Ketone in the cytosol. Secondary_alcohol:NAD+ oxidoreductase (EC 1.1.1.1), encoded by 1582__SBML_DOT0SBML_DOT__peg_._2160 or 1582__SBML_DOT0SBML_DOT__peg_._295.
- 24 UDP-glucose + Myristoyllipoteichoic acid (n=24), linked, unsubstituted <-> 24 UDP + Myristoyllipoteichoic acid (n=24), linked, glucose substituted in the cytosol. myristoyl-lipoteichoic acid synthesis (n=24), linked, glucose substituted (EC 2.4.1.52), encoded by 1582__SBML_DOT0SBML_DOT__peg_._17 or 1582__SBML_DOT0SBML_DOT__peg_._18.
- ATP + CoA + fa12 -> PPi + AMP + fa12coa in the cytosol. FACOAL170(anteiso) (EC 6.2.1.3), encoded by 1582__SBML_DOT0SBML_DOT__peg_._2535.
- -> Protein biosynthesis in the cytosol. Protein biosynthesis, encoded by (1582__SBML_DOT0SBML_DOT__peg_._1319 or 1582__SBML_DOT0SBML_DOT__peg_._2087) and (1582__SBML_DOT0SBML_DOT__peg_._2563 or 1582__SBML_DOT0SBML_DOT__peg_._35 or 1582__SBML_DOT0SBML_DOT__peg_._948) and 1582__SBML_DOT0SBML_DOT__peg_._11 and 1582__SBML_DOT0SBML_DOT__peg_._1110 and 1582__SBML_DOT0SBML_DOT__peg_._1136 and 1582__SBML_DOT0SBML_DOT__peg_._1141 and 1582__SBML_DOT0SBML_DOT__peg_._1142 and 1582__SBML_DOT0SBML_DOT__peg_._1167 and 1582__SBML_DOT0SBML_DOT__peg_._1168 and 1582__SBML_DOT0SBML_DOT__peg_._1192 and 1582__SBML_DOT0SBML_DOT__peg_._1194 and 1582__SBML_DOT0SBML_DOT__peg_._1214 and 1582__SBML_DOT0SBML_DOT__peg_._1221 and 1582__SBML_DOT0SBML_DOT__peg_._1241 and 1582__SBML_DOT0SBML_DOT__peg_._1245 and 1582__SBML_DOT0SBML_DOT__peg_._1257 and 1582__SBML_DOT0SBML_DOT__peg_._1306 and 1582__SBML_DOT0SBML_DOT__peg_._1591 and 1582__SBML_DOT0SBML_DOT__peg_._1621 and 1582__SBML_DOT0SBML_DOT__peg_._1622 and 1582__SBML_DOT0SBML_DOT__peg_._1627 and 1582__SBML_DOT0SBML_DOT__peg_._1637 and 1582__SBML_DOT0SBML_DOT__peg_._1638 and 1582__SBML_DOT0SBML_DOT__peg_._1757 and 1582__SBML_DOT0SBML_DOT__peg_._1894 and 1582__SBML_DOT0SBML_DOT__peg_._2060 and 1582__SBML_DOT0SBML_DOT__peg_._2065 and 1582__SBML_DOT0SBML_DOT__peg_._208 and 1582__SBML_DOT0SBML_DOT__peg_._209 and 1582__SBML_DOT0SBML_DOT__peg_._210 and 1582__SBML_DOT0SBML_DOT__peg_._2100 and 1582__SBML_DOT0SBML_DOT__peg_._2106 and 1582__SBML_DOT0SBML_DOT__peg_._2742 and 1582__SBML_DOT0SBML_DOT__peg_._2754 and 1582__SBML_DOT0SBML_DOT__peg_._2756 and 1582__SBML_DOT0SBML_DOT__peg_._2911 and 1582__SBML_DOT0SBML_DOT__peg_._2917 and 1582__SBML_DOT0SBML_DOT__peg_._2945 and 1582__SBML_DOT0SBML_DOT__peg_._2979 and 1582__SBML_DOT0SBML_DOT__peg_._3002 and 1582__SBML_DOT0SBML_DOT__peg_._304 and 1582__SBML_DOT0SBML_DOT__peg_._356 and 1582__SBML_DOT0SBML_DOT__peg_._363 and 1582__SBML_DOT0SBML_DOT__peg_._394 and 1582__SBML_DOT0SBML_DOT__peg_._437 and 1582__SBML_DOT0SBML_DOT__peg_._438 and 1582__SBML_DOT0SBML_DOT__peg_._499 and 1582__SBML_DOT0SBML_DOT__peg_._921 and 1582__SBML_DOT0SBML_DOT__peg_._922 and 1582__SBML_DOT0SBML_DOT__peg_._934 and 1582__SBML_DOT0SBML_DOT__peg_._936 and 1582__SBML_DOT0SBML_DOT__peg_._937 and 1582__SBML_DOT0SBML_DOT__peg_._938 and 1582__SBML_DOT0SBML_DOT__peg_._942 and 1582__SBML_DOT0SBML_DOT__peg_._943 and 1582__SBML_DOT0SBML_DOT__peg_._944 and 1582__SBML_DOT0SBML_DOT__peg_._945 and 1582__SBML_DOT0SBML_DOT__peg_._946 and 1582__SBML_DOT0SBML_DOT__peg_._947 and 1582__SBML_DOT0SBML_DOT__peg_._949 and 1582__SBML_DOT0SBML_DOT__peg_._950 and 1582__SBML_DOT0SBML_DOT__peg_._951 and 1582__SBML_DOT0SBML_DOT__peg_._952 and 1582__SBML_DOT0SBML_DOT__peg_._953 and 1582__SBML_DOT0SBML_DOT__peg_._954 and 1582__SBML_DOT0SBML_DOT__peg_._955 and 1582__SBML_DOT0SBML_DOT__peg_._956 and 1582__SBML_DOT0SBML_DOT__peg_._957 and 1582__SBML_DOT0SBML_DOT__peg_._958 and 1582__SBML_DOT0SBML_DOT__peg_._959 and 1582__SBML_DOT0SBML_DOT__peg_._960 and 1582__SBML_DOT0SBML_DOT__peg_._961 and 1582__SBML_DOT0SBML_DOT__peg_._962 and 1582__SBML_DOT0SBML_DOT__peg_._967 and 1582__SBML_DOT0SBML_DOT__peg_._968.
- NAD + D-mannitol-1-phosphate <-> NADH + H+ + D-fructose-6-phosphate in the cytosol. D-Mannitol-1-phosphate:NAD+ 5-oxidoreductase (EC 1.1.1.17), encoded by (1582__SBML_DOT0SBML_DOT__peg_._2431 or 1582__SBML_DOT0SBML_DOT__peg_._2717) or (1582__SBML_DOT0SBML_DOT__peg_._2431 or 1582__SBML_DOT0SBML_DOT__peg_._2717).
- ITP + D-fructose-6-phosphate <-> H+ + IDP + D-fructose-1,6-bisphosphate in the cytosol. ITP:D-fructose-6-phosphate 1-phosphotransferase (EC 2.7.1.11), encoded by 1582__SBML_DOT0SBML_DOT__peg_._784.
- UTP + D-fructose-6-phosphate <-> UDP + H+ + D-fructose-1,6-bisphosphate in the cytosol. UTP:D-fructose-6-phosphate 1-phosphotransferase (EC 2.7.1.11), encoded by 1582__SBML_DOT0SBML_DOT__peg_._784.
- ADP + D-fructose-6-phosphate <-> AMP + 2 H+ + D-fructose-1,6-bisphosphate in the cytosol. ADP:D-fructose-6-phosphate 1-phosphotransferase (EC 2.7.1.146), encoded by 1582__SBML_DOT0SBML_DOT__peg_._1009.
- CTP + D-fructose-6-phosphate <-> H+ + CDP + D-fructose-1,6-bisphosphate in the cytosol. CTP:D-fructose-6-phosphate 1-phosphotransferase (EC 2.7.1.11), encoded by 1582__SBML_DOT0SBML_DOT__peg_._784.
- D-mannose-6-phosphate <-> D-fructose-6-phosphate in the cytosol. D-mannose-6-phosphate aldose-ketose-isomerase (EC 5.3.1.8), encoded by 1582__SBML_DOT0SBML_DOT__peg_._1562.
- D-glucose-6-phosphate <-> D-fructose-6-phosphate in the cytosol. D-glucose-6-phosphate aldose-ketose-isomerase (EC 5.3.1.9), encoded by 1582__SBML_DOT0SBML_DOT__peg_._1448 or 1582__SBML_DOT0SBML_DOT__peg_._1509.
- Malonyl-acyl-carrierprotein- + 12-methyl-tridecanoyl-ACP -> CO2 + ACP + 14-methyl-3-oxo-pentadecanoyl-ACP in the cytosol. 12-methyl-tridecanoyl-ACP:malonyl-[acyl-carrier-protein] C-acyltransferase (decarboxylating) (EC 2.3.1.0), encoded by 1582__SBML_DOT0SBML_DOT__peg_._638 and 1582__SBML_DOT0SBML_DOT__peg_._643.
- ATP + 1,2-Diisohexadecanoyl-sn-glycerol <-> ADP + 1,2-diisohexadecanoyl-sn-glycerol 3-phosphate in the cytosol. isohexadecanoyl-Diacylglycerol kinase (EC 2.7.1.107), encoded by 1582__SBML_DOT0SBML_DOT__peg_._1631.
- CTP + 1,2-diisohexadecanoyl-sn-glycerol 3-phosphate <-> PPi + H+ + CDP-1,2-diisohexadecanoylglycerol in the cytosol. isohexadecanoyl-phosphatidate cytidylyltransferase (EC 2.7.7.41), encoded by 1582__SBML_DOT0SBML_DOT__peg_._1262.
- 24 ATP + 24 D-Alanine + Palmitoyllipoteichoic acid (n=24), linked, unsubstituted -> 24 PPi + 24 AMP + 48 H+ + Palmitoyllipoteichoic acid (n=24), linked, D-alanine substituted in the cytosol. palmitoyl-lipoteichoic acid synthesis (n=24), unlinked, D-alanine substituted, encoded by 1582__SBML_DOT0SBML_DOT__peg_._319.
- 24 ATP + 24 D-Alanine + Isohexadecanoyllipoteichoic acid (n=24), linked, unsubstituted -> 24 PPi + 24 AMP + 48 H+ + Isohexadecanoyllipoteichoic acid (n=24), linked, D-alanine substituted in the cytosol. isohexadecanoyl-lipoteichoic acid synthesis (n=24), unlinked, D-alanine substituted, encoded by 1582__SBML_DOT0SBML_DOT__peg_._319.
- ATP + CoA + hexadecenoate -> PPi + AMP + Hexadecenoyl-CoA in the cytosol. fatty-acid--CoA ligase (hexadecenoate), peroxisomal, encoded by 1582__SBML_DOT0SBML_DOT__peg_._2535.
- 5 H2O + Dextrin -> 6 D-Glucose in the cytosol. Maltodextrin glucosidase (dextrin), encoded by 1582__SBML_DOT0SBML_DOT__peg_._104 or 1582__SBML_DOT0SBML_DOT__peg_._2302 or 1582__SBML_DOT0SBML_DOT__peg_._862.
- 24 UDP-glucose + Anteisopentadecanoyllipoteichoic acid (n=24), linked, unsubstituted <-> 24 UDP + Anteisopentadecanoyllipoteichoic acid (n=24), linked, glucose substituted in the cytosol. anteisopentadecanoyl-lipoteichoic acid synthesis (n=24), linked, glucose substituted (EC 2.4.1.52), encoded by 1582__SBML_DOT0SBML_DOT__peg_._17 or 1582__SBML_DOT0SBML_DOT__peg_._18.
- UDP-glucosamine <-> UDP-galactosamine in the cytosol. UDPglucosamine 4-epimerase (EC 5.1.3.16), encoded by 1582__SBML_DOT0SBML_DOT__peg_._1404 or 1582__SBML_DOT0SBML_DOT__peg_._2005.
- H2O + Arbutin-6P <-> D-glucose-6-phosphate + Quinol in the cytosol. Arbutin 6-phosphate glucohydrolase (EC 3.2.1.86), encoded by 1582__SBML_DOT0SBML_DOT__peg_._1063 or 1582__SBML_DOT0SBML_DOT__peg_._1424 or 1582__SBML_DOT0SBML_DOT__peg_._2196 or 1582__SBML_DOT0SBML_DOT__peg_._2368 or 1582__SBML_DOT0SBML_DOT__peg_._470.
- H2O + Salicin-6P -> D-glucose-6-phosphate + Saligenin in the cytosol. 6-phospho-beta-glucosidase, encoded by 1582__SBML_DOT0SBML_DOT__peg_._1063 or 1582__SBML_DOT0SBML_DOT__peg_._1424 or 1582__SBML_DOT0SBML_DOT__peg_._2196 or 1582__SBML_DOT0SBML_DOT__peg_._2368 or 1582__SBML_DOT0SBML_DOT__peg_._470.
- ATP + Phycite <-> ADP + D-Erythritol 4-phosphate in the cytosol. ATP:erythritol 4-phosphotransferase (EC 2.7.1.27), encoded by 1582__SBML_DOT0SBML_DOT__peg_._1411 or 1582__SBML_DOT0SBML_DOT__peg_._887.
- hexadecanoyl-acp + Malonyl-acyl-carrierprotein- -> CO2 + ACP + 3-Oxooctodecanoyl-ACP in the cytosol. 3-Oxooctodecanoyl-ACP:malonyl-[acyl-carrier-protein] C-acyltransferase (decarboxylating) (EC 2.3.1.0), encoded by 1582__SBML_DOT0SBML_DOT__peg_._638 and 1582__SBML_DOT0SBML_DOT__peg_._643.
- H2O + 5-Hydroxyisourate -> CO2 + H+ + (R)-Allantoin in the cytosol. rxn04132, no gene assigned.
- L-Lactate + Menaquinone 8 -> Pyruvate + Menaquinol 8 in the cytosol. L-Lactate dehydrogenase (menaquinone) (EC 1.1.2.3), encoded by 1582__SBML_DOT0SBML_DOT__peg_._1546 or 1582__SBML_DOT0SBML_DOT__peg_._2924 or 1582__SBML_DOT0SBML_DOT__peg_._2983 or 1582__SBML_DOT0SBML_DOT__peg_._424.
- ATP + Viomycin <-> ADP + H+ + O-Phosphoviomycin in the cytosol. ATP:viomycin O-phosphotransferase (EC 2.7.1.103), encoded by 1582__SBML_DOT0SBML_DOT__peg_._1631.
- ATP + 1,2-Dianteisopentadecanoyl-sn-glycerol <-> ADP + 1,2-dianteisopentadecanoyl-sn-glycerol 3-phosphate in the cytosol. anteisopentadecanoyl-Diacylglycerol kinase (EC 2.7.1.107), encoded by 1582__SBML_DOT0SBML_DOT__peg_._1631.
- CTP + 1,2-dianteisopentadecanoyl-sn-glycerol 3-phosphate <-> PPi + H+ + CDP-1,2-dianteisopentadecanoylglycerol in the cytosol. anteisopentadecanoyl-phosphatidate cytidylyltransferase (EC 2.7.7.41), encoded by 1582__SBML_DOT0SBML_DOT__peg_._1262.
- 24 ATP + 24 D-Alanine + Anteisopentadecanoyllipoteichoic acid (n=24), linked, unsubstituted -> 24 PPi + 24 AMP + 47 H+ + Anteisopentadecanoyllipoteichoic acid (n=24), linked, D-alanine substituted in the cytosol. anteisopentadecanoyl-lipoteichoic acid synthesis (n=24), unlinked, D-alanine substituted, encoded by 1582__SBML_DOT0SBML_DOT__peg_._319.
- H2O + Se-Adenosylselenohomocysteine <-> Adenosine + Selenohomocysteine in the cytosol. Se-Adenosylselenohomocysteine hydrolase (EC 3.3.1.1), encoded by 1582__SBML_DOT0SBML_DOT__peg_._2872.
- ATP + Protein histidine <-> ADP + H+ + Protein N-pros-phosphohistidine in the cytosol. ATP:protein-L-histidine N(pi)-phosphotransferase (EC 2.7.13.1), encoded by 1582__SBML_DOT0SBML_DOT__peg_._2212 or 1582__SBML_DOT0SBML_DOT__peg_._541.
- ATP + CoA + fa1 -> PPi + AMP + fa1coa in the cytosol. FACOAL140(ISO) (EC 6.2.1.3), encoded by 1582__SBML_DOT0SBML_DOT__peg_._2535.
- 24 UDP-glucose + Isotetradecanoyllipoteichoic acid (n=24), linked, unsubstituted <-> 24 UDP + Isotetradecanoyllipoteichoic acid (n=24), linked, glucose substituted in the cytosol. isotetradecanoyl-lipoteichoic acid synthesis (n=24), linked, glucose substituted (EC 2.4.1.52), encoded by 1582__SBML_DOT0SBML_DOT__peg_._17 or 1582__SBML_DOT0SBML_DOT__peg_._18.
- CMP-N-acetylneuraminate + GM2 <-> CMP + H+ + GD2 in the cytosol. rxn06750 (EC 2.4.99.8), encoded by 1582__SBML_DOT0SBML_DOT__peg_._1203.
- Isopentenyldiphosphate + pendp -> PPi + H+ + all-trans-Hexaprenyl diphosphate in the cytosol. PPTT (EC 2.5.1.-, 2.5.1.33), encoded by (1582__SBML_DOT0SBML_DOT__peg_._2079 or 1582__SBML_DOT0SBML_DOT__peg_._2213) or 1582__SBML_DOT0SBML_DOT__peg_._2080.
- Isopentenyldiphosphate + all-trans-Hexaprenyl diphosphate -> PPi + H+ + all-trans-Heptaprenyl diphosphate in the cytosol. trans-hexaprenyltranstransferase (EC 2.5.1.-, 2.5.1.30), encoded by (1582__SBML_DOT0SBML_DOT__peg_._2079 or 1582__SBML_DOT0SBML_DOT__peg_._2213) and 1582__SBML_DOT0SBML_DOT__peg_._2080.
- Isopentenyldiphosphate + all-trans-Heptaprenyl diphosphate -> PPi + H+ + Farnesylfarnesylgeraniol in the cytosol. rxn12008 (EC 2.5.1.-), no gene assigned.
- Protein serine <-> [Protein]-D-serine in the cytosol. [Protein]-L-serine epimerase (EC 5.1.1.16), encoded by 1582__SBML_DOT0SBML_DOT__peg_._1694 or 1582__SBML_DOT0SBML_DOT__peg_._322.
- ATP + CoA + fa11 -> PPi + AMP + fa11coa in the cytosol. FACOAL170(ISO) (EC 6.2.1.3), encoded by 1582__SBML_DOT0SBML_DOT__peg_._2535.
- CMP-N-acetylneuraminate + alpha-N-Acetylneuraminyl-2,3-beta-D-galactosyl-R <-> CMP + H+ + alpha-N-Acetylneuraminyl-2,8-alpha-N-acetylneuraminyl-2,3-beta-D- galactosyl-R in the cytosol. CMP-N-acetylneuraminate:alpha-N-acetylneuraminyl-2,3-beta-D-galactoside alpha-2,8-N-acetylneuraminyltransferase (EC 2.4.99.8), encoded by 1582__SBML_DOT0SBML_DOT__peg_._1203.
- H2O + S-Methyl-3-phospho-1-thio-D-glycerate <-> Phosphate + H+ + S-Methyl-1-thio-D-glycerate in the cytosol. S-Methyl-3-phospho-1-thio-D-glycerate phosphohydrolase (EC 3.1.3.14), encoded by 1582__SBML_DOT0SBML_DOT__peg_._277.
- 24 UDP-glucose + Isohexadecanoyllipoteichoic acid (n=24), linked, unsubstituted <-> 24 UDP + Isohexadecanoyllipoteichoic acid (n=24), linked, glucose substituted in the cytosol. isohexadecanoyl-lipoteichoic acid synthesis (n=24), linked, glucose substituted (EC 2.4.1.52), encoded by 1582__SBML_DOT0SBML_DOT__peg_._17 or 1582__SBML_DOT0SBML_DOT__peg_._18.
- 3-Lysolecithin <-> 2-Lysolecithin in the cytosol. Lysolecithin 2,3-acylmutase (EC 5.4.1.1), encoded by 1582__SBML_DOT0SBML_DOT__peg_._145 or 1582__SBML_DOT0SBML_DOT__peg_._74.
- ATP + CoA + fa3 -> PPi + AMP + fa3coa in the cytosol. FACOAL150(ISO) (EC 6.2.1.3), encoded by 1582__SBML_DOT0SBML_DOT__peg_._2535.
- NADP + CoA + GSH <-> NADPH + CoA-glutathione in the cytosol. CoA,glutathione:NADP+ oxidoreductase (disulfide-forming) (EC 1.8.1.10), encoded by 1582__SBML_DOT0SBML_DOT__peg_._1709.
- NAD + Dihydrolipoamide <-> NADH + H+ + Lipoamide in the cytosol. Dihydrolipoamide:NAD+ oxidoreductase (EC 1.8.1.4), encoded by 1582__SBML_DOT0SBML_DOT__peg_._1853 or 1582__SBML_DOT0SBML_DOT__peg_._423.
- 2-Oxoglutarate + H+ + Lipoamide <-> CO2 + S-Succinyldihydrolipoamide in the cytosol. 2-oxoglutarate:[dihydrolipoyllysine-residue succinyltransferase]-lipoyllysine 2-oxidoreductase (decarboxylating, acceptor-succinylating) (EC 1.2.4.2), encoded by 1582__SBML_DOT0SBML_DOT__peg_._2381.
- ATP + 1,2-Diacyl-sn-glycerol didodecanoyl <-> ADP + 1,2-didodecanoyl-sn-glycerol 3-phosphate in the cytosol. diacylglycerol kinase (n-C12:0) (EC 2.7.1.107), encoded by 1582__SBML_DOT0SBML_DOT__peg_._1631.
- CTP + 1,2-didodecanoyl-sn-glycerol 3-phosphate <-> PPi + H+ + CDP-1,2-didodecanoylglycerol in the cytosol. CDP-diacylglycerol synthetase (n-C12:0) (EC 2.7.7.41), encoded by 1582__SBML_DOT0SBML_DOT__peg_._1262.
- H2O + cellobiose 6-phoshate -> D-Glucose + D-glucose-6-phosphate in the cytosol. 6-phospho-beta-D-glucosyl-(1->4)-D-glucose 6-phosphoglucohydrolase (EC 3.2.1.86), encoded by (1582__SBML_DOT0SBML_DOT__peg_._1063 or 1582__SBML_DOT0SBML_DOT__peg_._1424 or 1582__SBML_DOT0SBML_DOT__peg_._2196 or 1582__SBML_DOT0SBML_DOT__peg_._2368 or 1582__SBML_DOT0SBML_DOT__peg_._470) or (1582__SBML_DOT0SBML_DOT__peg_._1063 or 1582__SBML_DOT0SBML_DOT__peg_._1424 or 1582__SBML_DOT0SBML_DOT__peg_._2196 or 1582__SBML_DOT0SBML_DOT__peg_._2368 or 1582__SBML_DOT0SBML_DOT__peg_._470).
- ATP + NH3 + Undecaprenyl-diphospho-N-acetylmuramoyl--N-acetylglucosamine-L-ala-D-glu-meso-2-6-diaminopimeloyl-D-ala-D-ala -> ADP + Phosphate + H+ + Undecaprenyl-diphospho-N-acetylmuramoyl-(N-acetylglucosamine)-L-alanyl-D-glutaminyl-meso-2,6-diaminopimeloyl-D-alanyl-D-alanine in the cytosol. Undecaprenyl-diphospho-N-acetylmuramoyl-(N-acetylglucosamine)- (EC 6.3.1.2), encoded by 1582__SBML_DOT0SBML_DOT__peg_._1187.
- H2O + DKDI -> H+ + DKH in the cytosol. rxn03931 (EC 3.7.1.-), encoded by 1582__SBML_DOT0SBML_DOT__peg_._609.
- ATP + DKH <-> ADP + H+ + DKHP in the cytosol. ATP:5-dehydro-2-deoxy-D-gluconate 6-phosphotransferase, encoded by 1582__SBML_DOT0SBML_DOT__peg_._607 and 1582__SBML_DOT0SBML_DOT__peg_._608.
- AMP + Triphosphate <-> ADP + PPi in the cytosol. adenylate kinase (Inorganic triphosphate), encoded by 1582__SBML_DOT0SBML_DOT__peg_._940.
- H2O + 5-Hydroxyisourate -> CO2 + H+ + Allantoin in the cytosol. rxn04133, no gene assigned.
- Malonyl-acyl-carrierprotein- + 8-methyl-nonanoyl-ACP -> CO2 + ACP + 10-methyl-3-oxo-undecanoyl-ACP in the cytosol. 8-methyl-nonanoyl-ACP:malonyl-[acyl-carrier-protein] C-acyltransferase (decarboxylating) (EC 2.3.1.0), encoded by 1582__SBML_DOT0SBML_DOT__peg_._638 and 1582__SBML_DOT0SBML_DOT__peg_._643.
- H2O2 + trdrd -> 2 H2O + trdox in the cytosol. hydrogen peroxide reductase (thioredoxin) (EC 1.11.1.-), encoded by Thioredoxin or Thioredoxin.
- H2O + Cystathionine -> NH3 + Pyruvate + Homocysteine in the cytosol. Cystathionine L-homocysteine-lyase (deaminating) (EC 4.4.1.8), encoded by 1582__SBML_DOT0SBML_DOT__peg_._20.
- ATP + 1,2-Diisotetradecanoyl-sn-glycerol <-> ADP + 1,2-diisotetradecanoyl-sn-glycerol 3-phosphate in the cytosol. isotetradecanoyl-Diacylglycerol kinase (EC 2.7.1.107), encoded by 1582__SBML_DOT0SBML_DOT__peg_._1631.
- CTP + 1,2-diisotetradecanoyl-sn-glycerol 3-phosphate <-> PPi + H+ + CDP-1,2-diisotetradecanoylglycerol in the cytosol. isotetradecanoyl-phosphatidate cytidylyltransferase (EC 2.7.7.41), encoded by 1582__SBML_DOT0SBML_DOT__peg_._1262.
- S-Alkyl-L-cysteine S-oxide <-> Dehydroalanine + Alkyl sulfenate in the cytosol. S-Alkyl-L-cysteine S-oxide alkyl-sulfenate-lyase (EC 4.4.1.4), encoded by 1582__SBML_DOT0SBML_DOT__peg_._20.
- ATP + CoA + octadecenoate -> PPi + AMP + Octadecenoyl-CoA in the cytosol. fatty-acid--CoA ligase (octadecenoate), encoded by 1582__SBML_DOT0SBML_DOT__peg_._2535.
- ATP + 1,2-Diacyl-sn-glycerol ditetradecanoyl <-> ADP + 1,2-ditetradecanoyl-sn-glycerol 3-phosphate in the cytosol. diacylglycerol kinase (n-C14:0) (EC 2.7.1.107), encoded by 1582__SBML_DOT0SBML_DOT__peg_._1631.
- CTP + 1,2-ditetradecanoyl-sn-glycerol 3-phosphate <-> PPi + H+ + CDP-1,2-ditetradecanoylglycerol in the cytosol. CDP-diacylglycerol synthetase (n-C14:0) (EC 2.7.7.41), encoded by 1582__SBML_DOT0SBML_DOT__peg_._1262.
- 2-Dehydropantoate <-> Formaldehyde + 3-Methyl-2-oxobutanoate in the cytosol. 2-dehydropantoate formaldehyde-lyase (3-methyl-2-oxobutanoate-forming) (EC 2.1.2.11, 4.1.2.12), encoded by 1582__SBML_DOT0SBML_DOT__peg_._1092.
- NAD + Formaldehyde + Mycothiol <-> NADH + H+ + S-Formylmycothiol in the cytosol. formaldehyde:NAD+ oxidoreductase (mycothiol-formylating) (EC 1.2.1.-, 1.2.1.66), encoded by 1582__SBML_DOT0SBML_DOT__peg_._491.
- Malonyl-acyl-carrierprotein- + 10-methyl-undecanoyl-ACP -> CO2 + ACP + 12-methyl-3-oxo-tridecanoyl-ACP in the cytosol. 10-methyl-undecanoyl-ACP:malonyl-[acyl-carrier-protein] C-acyltransferase (decarboxylating) (EC 2.3.1.0), encoded by 1582__SBML_DOT0SBML_DOT__peg_._638 and 1582__SBML_DOT0SBML_DOT__peg_._643.
- NAD + 4-(Phosphonooxy)-threonine <-> NADH + CO2 + 3-Amino-2-oxopropyl phosphate in the cytosol. 4-(phosphonooxy)threonine:NAD oxidoreductase (EC 1.1.1.262), encoded by 1582__SBML_DOT0SBML_DOT__peg_._756.
- ATP + 1,2-Diacyl-sn-glycerol dihexadec-9-enoyl <-> ADP + 1,2-dihexadec-9-enoyl-sn-glycerol 3-phosphate in the cytosol. diacylglycerol kinase (n-C16:1) (EC 2.7.1.107), encoded by 1582__SBML_DOT0SBML_DOT__peg_._1631.
- CTP + 1,2-dihexadec-9-enoyl-sn-glycerol 3-phosphate <-> PPi + H+ + CDP-1,2-dihexadec-9-enoylglycerol in the cytosol. CDP-diacylglycerol synthetase (n-C16:1) (EC 2.7.7.41), encoded by 1582__SBML_DOT0SBML_DOT__peg_._1262.
- O2 + 2 2-Octaprenylphenol -> 2 2-Octaprenyl-6-hydroxyphenol in the cytosol. 2-octaprenylphenol hydroxylase, no gene assigned.
- H+ + Glycerophosphoethanolamine + ocdca -> H2O + 2-Acyl-sn-glycero-3-phosphoethanolamine (n-C18:0) in the cytosol. Lysophospholipase L2 (2-acylglycerophosphoethanolamine, n-C18:0) (EC 3.1.1.5), no gene assigned.
- H+ + ocdca + 2-Acyl-sn-glycero-3-phosphoethanolamine (n-C18:0) -> H2O + phosphatidylethanolamine dioctadecanoyl in the cytosol. Phospholipase A1 (phosphatidylethanolamine, n-C18:0) (periplasm) (EC 3.1.1.32), no gene assigned.
- UDP-glucose + 1,2-Dianteisoheptadecanoyl-sn-glycerol -> UDP + Monoglucosyl-1,2 dianteisoheptadecanoylglycerol in the cytosol. anteisoheptadecanoyl-UDP-glucosyltransferase (monoglucosyl), no gene assigned.
- UDP-glucose + Monoglucosyl-1,2 dianteisoheptadecanoylglycerol -> UDP + Diglucosyl-1,2 dianteisoheptadecanoylglycerol in the cytosol. anteisoheptadecanoyl-UDP-glucosyltransferase (diglucosyl), no gene assigned.
- 24 CDPglycerol + Diglucosyl-1,2 dianteisoheptadecanoylglycerol -> 24 CMP + 24 H+ + Anteisoheptadecanoyllipoteichoic acid (n=24), linked, unsubstituted in the cytosol. anteisoheptadecanoyl-lipoteichoic acid synthesis (n=24), linked, unsubstituted (EC 2.7.8.12), no gene assigned.
- 24 UDP-glucose + Anteisoheptadecanoyllipoteichoic acid (n=24), linked, unsubstituted <-> 24 UDP + Anteisoheptadecanoyllipoteichoic acid (n=24), linked, glucose substituted in the cytosol. anteisoheptadecanoyl-lipoteichoic acid synthesis (n=24), linked, glucose substituted (EC 2.4.1.52), encoded by 1582__SBML_DOT0SBML_DOT__peg_._17 or 1582__SBML_DOT0SBML_DOT__peg_._18.
- 24 ATP + 24 D-Alanine + Anteisoheptadecanoyllipoteichoic acid (n=24), linked, unsubstituted -> 24 PPi + 24 AMP + 48 H+ + Anteisoheptadecanoyllipoteichoic acid (n=24), linked, D-alanine substituted in the cytosol. anteisoheptadecanoyl-lipoteichoic acid synthesis (n=24), unlinked, D-alanine substituted, encoded by 1582__SBML_DOT0SBML_DOT__peg_._319.
- 24 UDP-N-acetylglucosamine + Anteisoheptadecanoyllipoteichoic acid (n=24), linked, unsubstituted -> 24 UDP + Anteisoheptadecanoyllipoteichoic acid (n=24), linked, N-acetyl-D-glucosamine in the cytosol. anteisoheptadecanoyl-lipoteichoic acid synthesis (n=24), linked, N-acetylglucosamine substituted (EC 2.7.8.-), no gene assigned.
- O2 + 2-Octaprenyl-6-methoxyphenol -> H2O + 2-Octaprenyl-6-methoxy-1,4-benzoquinone in the cytosol. 2-octaprenyl-6-methoxyphenol hydroxylase, no gene assigned.
- 45 CDPglycerol + N-Acetyl-beta-D-mannosaminyl-1,4-N-acetyl-D- glucosaminyldiphosphoundecaprenol -> 45 CMP + 45 H+ + Prenol-45n teichoic acid in the cytosol. CDP-glycerol:poly(glycerophosphate) glycerophosphotransferase (EC 2.7.8.12), no gene assigned.
- 45 UDP-glucose + Prenol-45n teichoic acid <-> 45 UDP + Prenol-45n teichoic acid-glucose substituted in the cytosol. Poly(glycerol-phosphate) alpha-glucosyltransferase (EC 2.4.1.52), encoded by 1582__SBML_DOT0SBML_DOT__peg_._17 or 1582__SBML_DOT0SBML_DOT__peg_._18.
- 45 ATP + 45 D-Alanine + Prenol-45n teichoic acid -> 45 PPi + 45 AMP + 90 H+ + Prenol-45n teichoic acid-alanine substituted in the cytosol. D-alanine-poly(phosphoribitol) ligase (EC 6.1.1.13), encoded by 1582__SBML_DOT0SBML_DOT__peg_._316 and 1582__SBML_DOT0SBML_DOT__peg_._317 and 1582__SBML_DOT0SBML_DOT__peg_._319.
- H2O + 30 UDP-glucose + 30 UDP-N-acetyl-D-galactosamine -> 30 UDP + 30 H+ + 30 UMP + tcam in the cytosol. TECA4S, no gene assigned.
- H2O + Adenosine 3-5-bisphosphate -> Phosphate + AMP in the cytosol. Adenosine 3',5'-bisphosphate 3'-phosphohydrolase (EC 3.1.3.7), no gene assigned.
- UDP-glucose + 1,2-Diacyl-sn-glycerol dioctadecanoyl -> UDP + Monoglucosyl-1,2 distearoylglycerol in the cytosol. stearoyl-UDP-glucosyltransferase (monoglucosyl), no gene assigned.
- UDP-glucose + Monoglucosyl-1,2 distearoylglycerol -> UDP + Diglucosyl-1,2 distearoylglycerol in the cytosol. stearoyl-UDP-glucosyltransferase (diglucosyl), no gene assigned.
- 24 CDPglycerol + Diglucosyl-1,2 distearoylglycerol -> 24 CMP + 24 H+ + Stearoyllipoteichoic acid (n=24), linked, unsubstituted in the cytosol. stearoyl-lipoteichoic acid synthesis (n=24), linked, unsubstituted (EC 2.7.8.12), no gene assigned.
- 24 UDP-glucose + Stearoyllipoteichoic acid (n=24), linked, unsubstituted <-> 24 UDP + Stearoyllipoteichoic acid (n=24), linked, glucose substituted in the cytosol. stearoyl-lipoteichoic acid synthesis (n=24), linked, glucose substituted (EC 2.4.1.52), encoded by 1582__SBML_DOT0SBML_DOT__peg_._17 or 1582__SBML_DOT0SBML_DOT__peg_._18.
- 24 ATP + 24 D-Alanine + Stearoyllipoteichoic acid (n=24), linked, unsubstituted -> 24 PPi + 24 AMP + 48 H+ + Stearoyllipoteichoic acid (n=24), linked, D-alanine substituted in the cytosol. stearoyl-lipoteichoic acid synthesis (n=24), unlinked, D-alanine substituted, encoded by 1582__SBML_DOT0SBML_DOT__peg_._319.
- 24 UDP-N-acetylglucosamine + Stearoyllipoteichoic acid (n=24), linked, unsubstituted -> 24 UDP + Stearoyllipoteichoic acid (n=24), linked, N-acetyl-D-glucosamine in the cytosol. stearoyl-lipoteichoic acid synthesis (n=24), linked, N-acetylglucosamine substituted (EC 2.7.8.-), no gene assigned.
- UDP-glucose + 1,2-Diisoheptadecanoyl-sn-glycerol -> UDP + Monoglucosyl-1,2 diisoheptadecanoylglycerol in the cytosol. isoheptadecanoyl-UDP-glucosyltransferase (monoglucosyl), no gene assigned.
- UDP-glucose + Monoglucosyl-1,2 diisoheptadecanoylglycerol -> UDP + Diglucosyl-1,2 diisoheptadecanoylglycerol in the cytosol. isoheptadecanoyl-UDP-glucosyltransferase (diglucosyl), no gene assigned.
- 24 CDPglycerol + Diglucosyl-1,2 diisoheptadecanoylglycerol -> 24 CMP + 24 H+ + Isoheptadecanoyllipoteichoic acid (n=24), linked, unsubstituted in the cytosol. isoheptadecanoyl-lipoteichoic acid synthesis (n=24), linked, unsubstituted (EC 2.7.8.12), no gene assigned.
- 24 UDP-glucose + Isoheptadecanoyllipoteichoic acid (n=24), linked, unsubstituted <-> 24 UDP + Isoheptadecanoyllipoteichoic acid (n=24), linked, glucose substituted in the cytosol. isoheptadecanoyl-lipoteichoic acid synthesis (n=24), linked, glucose substituted (EC 2.4.1.52), encoded by 1582__SBML_DOT0SBML_DOT__peg_._17 or 1582__SBML_DOT0SBML_DOT__peg_._18.
- 24 ATP + 24 D-Alanine + Isoheptadecanoyllipoteichoic acid (n=24), linked, unsubstituted -> 24 PPi + 24 AMP + 48 H+ + Isoheptadecanoyllipoteichoic acid (n=24), linked, D-alanine substituted in the cytosol. isoheptadecanoyl-lipoteichoic acid synthesis (n=24), unlinked, D-alanine substituted, encoded by 1582__SBML_DOT0SBML_DOT__peg_._319.
- 24 UDP-N-acetylglucosamine + Isoheptadecanoyllipoteichoic acid (n=24), linked, unsubstituted -> 24 UDP + Isoheptadecanoyllipoteichoic acid (n=24), linked, N-acetyl-D-glucosamine in the cytosol. isoheptadecanoyl-lipoteichoic acid synthesis (n=24), linked, N-acetylglucosamine substituted (EC 2.7.8.-), no gene assigned.
- H+ + ocdca + Glycerophosphoglycerol -> H2O + 2-Acyl-sn-glycero-3-phosphoglycerol octadecanoyl in the cytosol. Lysophospholipase L2 (2-acylglycerophosphoglycerol, n-C18:0) (EC 3.1.1.5), no gene assigned.
- H+ + ocdca + 2-Acyl-sn-glycero-3-phosphoglycerol octadecanoyl -> H2O + Phosphatidylglycerol dioctadecanoyl in the cytosol. Phospholipase A1 (phosphatidylglycerol, n-C18:0) (periplasm) (EC 3.1.1.32), no gene assigned.
- 2 Phosphatidylglycerol dioctadecanoyl -> Glycerol + Stearoylcardiolipin (B. subtilis) in the cytosol. stearoyl-cardiolipin synthase, no gene assigned.
- S-Adenosyl-L-methionine + Tetrahydropteroyltri-L-glutamate -> S-Adenosyl-homocysteine + H+ + 5-Methyltetrahydropteroyltri-L-glutamate in the cytosol. Methyltransferase (EC 2.1.1.-), encoded by 1582__SBML_DOT0SBML_DOT__peg_._1536.
- S-Adenosyl-homocysteine + H+ + Menaquinone 7 -> S-Adenosyl-L-methionine + 2dmmq7 in the cytosol. S-adenosylmethione:2-demthylmenaquinone methyltransferase (menaquinone 7), no gene assigned.
- NADH + CO2 + PPi + H+ + 2dmmq7 -> NAD + 1-4-Dihydroxy-2-naphthoate + all-trans-Heptaprenyl diphosphate in the cytosol. 1,4-dihydroxy-2-naphthoate octaprenyltransferase, no gene assigned.
- ATP + H2CO3 + Holo-[carboxylase] <-> ADP + Phosphate + H+ + Carboxybiotin-carboxyl-carrier protein in the cytosol. biotin-carboxyl-carrier-protein:carbon-dioxide ligase (ADP-forming) (EC 6.3.4.14), encoded by 1582__SBML_DOT0SBML_DOT__peg_._644 and 1582__SBML_DOT0SBML_DOT__peg_._646.
- Acetyl-CoA + Carboxybiotin-carboxyl-carrier protein -> Malonyl-CoA + Holo-[carboxylase] in the cytosol. Acetyl-CoA:carbon-dioxide ligase (ADP-forming) (EC 6.4.1.2), encoded by 1582__SBML_DOT0SBML_DOT__peg_._647 and 1582__SBML_DOT0SBML_DOT__peg_._648.
- ADPglucose + glycogen(n-1) <-> ADP + Glycogen in the cytosol. glycogen synthase (ADPGlc) (EC 2.4.1.21), encoded by 1582__SBML_DOT0SBML_DOT__peg_._1597.
- Phosphate + Glycogen <-> Glucose-1-phosphate + glycogen(n-1) in the cytosol. 1,4-alpha-glucan-branching enzyme, encoded by 1582__SBML_DOT0SBML_DOT__peg_._1596.